protein N-glycosylation (Methanococcus voltae) in an organism or community that the file does not name
Subsystem of Generated from BioCyc Pathway/Genome Database (bernardnguyen/RetSynth), a genome-scale metabolic model of an organism or community that the file does not name. It holds 5 reactions and 3 genes.

reaction | equation | compartment | EC | gene rule | PMID
RXN-16572 | 2-acetamido-2-deoxy-beta-uronatemannosyl-(beta1->4)-2,3-diacetamido-2,3-dideoxy-alpha-D-uronateglucosyl-(beta1->3)-N-acetyl-alpha-D-glucosaminyl-(C55 omega-saturated dolichyl phosphate) + L-threonine → 6-(L-threonyl)-2-acetamido-2-deoxy-beta-uronatemannosyl-(beta1->4)-2,3-diacetamido-2,3-dideoxy-alpha-D-uronateglucosyl-(beta1->3)-N-acetyl-alpha-D-glucosaminyl-(C55 omega-saturated dolichyl phosphate) + H2O | CCO-CYTOSOL | - | - | -
RXN-16573 | 6-(L-threonyl)-2-acetamido-2-deoxy-beta-uronatemannosyl-(beta1->4)-2,3-diacetamido-2,3-dideoxy-alpha-D-uronateglucosyl-(beta1->3)-N-acetyl-alpha-D-glucosaminyl-(C55 omega-saturated dolichyl phosphate) + a [protein]-L-asparagine → omega-saturated C55 dolichol phosphate + a [M. voltae glycoprotein]-L-asparagine-[trisaccharide] + H+ | CCO-CYTOSOL | 2.4.99.21 | - | -
RXN-16569 | omega-saturated C55 dolichol phosphate + UDP-N-acetyl-alpha-D-glucosamine → N-acetyl-alpha-D-glucosaminyl-(C55 omega-saturated dolichyl phosphate) + UDP | CCO-CYTOSOL | 2.4.1.153 | G-43973 | -
RXN-16570 | N-acetyl-alpha-D-glucosaminyl-(C55 omega-saturated dolichyl phosphate) + UDP-2,3-diacetamido-2,3-dideoxy-alpha-D-glucuronate → 2,3-diacetamido-2,3-dideoxy-alpha-D-uronateglucosyl-(beta1->3)-N-acetyl-alpha-D-glucosaminyl-(C55 omega-saturated dolichyl phosphate) + UDP + H+ | CCO-CYTOSOL | 2.4.1.335 | G-43974 | -
RXN-16571 | GDP-2-acetamido-2-deoxy-beta-mannuronate + 2,3-diacetamido-2,3-dideoxy-alpha-D-uronateglucosyl-(beta1->3)-N-acetyl-alpha-D-glucosaminyl-(C55 omega-saturated dolichyl phosphate) → 2-acetamido-2-deoxy-beta-uronatemannosyl-(beta1->4)-2,3-diacetamido-2,3-dideoxy-alpha-D-uronateglucosyl-(beta1->3)-N-acetyl-alpha-D-glucosaminyl-(C55 omega-saturated dolichyl phosphate) + GDP + H+ | CCO-CYTOSOL | 2.4.1.- | MVO0151 | -

Genes: G-43974, G-43973, MVO0151